Path2Models BMID000000140905: Isoquinoline alkaloid biosynthesis
Organism: Homo sapiens
20 reactions and 17 genes.
The model assigns no subsystems; reactions are grouped by the KEGG pathway of their KEGG reaction, so a group may be only a fragment of its pathway. Arrows are two-way because the pipeline did not curate directions.

1. L-tyrosine carboxy-lyase (tyramine-forming) (MNXR5171_i), EC 4.1.1.25, 4.1.1.28
   H(+) + L-tyrosine zwitterion <-> CO(2) + tyramine  (intracellular)
   Genes: DDC

2. 3,4-Dihydroxy-L-phenylalanine carboxy-lyase (MNXR159_i), EC 4.1.1.25, 4.1.1.28
   H(+) + L-dopa zwitterion <-> CO(2) + dopamine  (intracellular)
   Genes: DDC or MetaCyc_HS05635_MONOMER

3. thebaine,2-oxoglutarate:oxygen oxidoreductase (6-O-demethylating) (MNXR15923_i), EC 1.14.11.31
   CO(2) + succinate(2-) + formaldehyde + neopinone <-> 2-oxoglutarate + thebaine + dioxygen  (intracellular)

4. thebaine,2-oxoglutarate:oxygen oxidoreductase (3-O-demethylating) (MNXR15924_i), EC 1.14.11.32
   CO(2) + succinate(2-) + oripavine + formaldehyde <-> 2-oxoglutarate + thebaine + dioxygen  (intracellular)

5. R04769 (MNXR15776_i)
   H(+) + thebaine + acetate <-> 7-O-acetylsalutaridinol(1+)  (intracellular)

6. Acetyl-CoA:salutaridinol 7-O-acetyltransferase (MNXR6480_i), EC 2.3.1.150
   CoA + 7-O-acetylsalutaridinol(1+) <-> acetyl-CoA(4-) + (7S)-salutaridinol(1+)  (intracellular)

7. salutaridinol:NADP+ 7-oxidoreductase (MNXR9748_i), EC 1.1.1.248
   H(+) + salutaridinium(1+) + NADPH <-> (7S)-salutaridinol(1+) + NADP(+)  (intracellular)

8. morphine:NAD(P)+ 6-oxidoreductase (MNXR59501_i), EC 1.1.1.218
   H(+) + Morphinone + NADPH <-> morphine(1+) + NADP(+)  (intracellular)

9. codeine,2-oxoglutarate:oxygen oxidoreductase (3-O-demethylating) (MNXR9019_i), EC 1.14.11.32
   codeine(1+) + 2-oxoglutarate + dioxygen <-> morphine(1+) + CO(2) + succinate(2-) + formaldehyde  (intracellular)

10. Oripavine,2-oxoglutarate:oxygen oxidoreductase (6-O-demethylating) (MNXR59518_i), EC 1.14.11.31
   H(+) + CO(2) + Morphinone + succinate(2-) + formaldehyde <-> 2-oxoglutarate + dioxygen + oripavine  (intracellular)

11. L-tyrosine:2-oxoglutarate aminotransferase (MNXR32524_i), EC 2.6.1.1, 2.6.1.5, 2.6.1.57, 2.6.1.9
   2-oxoglutarate + L-tyrosine zwitterion <-> 3-(4-hydroxyphenyl)pyruvate + L-glutamate  (intracellular)
   Genes: TAT or GOT1 or GOT2 or IL4I1 or MetaCyc_HS06761_MONOMER

12. L-Tyrosine:oxygen oxidoreductase (deaminating) (MNXR14134_i), EC 1.4.3.2
   H(+) + H2O + dioxygen + L-tyrosine zwitterion <-> H(+) + NH4(+) + 3-(4-hydroxyphenyl)pyruvate + hydrogen peroxide  (intracellular)
   Genes: IL4I1 or GOT1 or GOT2 or TAT

13. 4-(2-Aminoethyl)-1,2-benzenediol:oxygen oxidoreductase(deaminating)(flavin-containing) (MNXR222_i), EC 1.4.3.21, 1.4.3.4, 1.4.3.6, 1.4.9.2
   H2O + dopamine + dioxygen <-> 3,4-dihydroxyphenylacetaldehyde + NH4(+) + hydrogen peroxide  (intracellular)
   Genes: MAOA or MAOB or AOC2 or AOC3 or MetaCyc_HS01798_MONOMER or MetaCyc_HS00966_MONOMER

14. 3,4-Dihydroxyphenylacetaldehyde hydro-lyase (adding dopamine) (MNXR59597_i), EC 4.2.1.78
   H2O + S-norlaudanosoline <-> 3,4-dihydroxyphenylacetaldehyde + dopamine  (intracellular)

15. 1,2-Benzenediol:oxygen oxidoreductase (MNXR55970_i), EC 1.10.3.1, 1.14.18.1
   dioxygen + 2 L-tyrosine zwitterion <-> 2 L-dopa zwitterion  (intracellular)
   Genes: TYR or TH or MetaCyc_HS01248_MONOMER

16. L-tyrosine,tetrahydrobiopterin:oxygen oxidoreductase(3-hydroxylating) (MNXR5169_i), EC 1.14.16.2
   5,6,7,8-tetrahydrobiopterin + dioxygen + L-tyrosine zwitterion <-> L-dopa zwitterion + 4a-hydroxytetrahydrobiopterin  (intracellular)
   Genes: MetaCyc_ENSG00000180176_MONOMER

17. (R)-reticuline, NADPH:oxygen oxidoreductase (C-C phenol-coupling) (MNXR7348_i), EC 1.14.21.4
   2 H2O + salutaridinium(1+) + NADP(+) <-> H(+) + (R)-reticulinium(1+) + dioxygen + NADPH  (intracellular)

18. (R)-reticuline:NADP+ oxidoreductase (MNXR6361_i), EC 1.5.1.27
   H(+) + reticulinylium + NADPH <-> (R)-reticulinium(1+) + NADP(+)  (intracellular)

19. codeine:NADP+ oxidoreductase (MNXR9747_i), EC 1.1.1.247
   H(+) + neopinone + NADPH <-> codeine(1+) + NADP(+)  (intracellular)

20. R05125 (MNXR15922_i)
   neopinone (MNXM2268_i) <-> neopinone (MNXM5850_i)  (intracellular)

Genes: TAT, GOT1, GOT2, IL4I1, MetaCyc_HS06761_MONOMER, MAOA, MAOB, AOC2, AOC3, MetaCyc_HS01798_MONOMER, MetaCyc_HS00966_MONOMER, DDC, MetaCyc_HS05635_MONOMER, TYR, TH, MetaCyc_HS01248_MONOMER, MetaCyc_ENSG00000180176_MONOMER